iMM904 (bheavner/yeast_models): tRNA charging
Organism: Saccharomyces cerevisiae S288C
35 reactions and 37 genes.

1. Alanyl tRNA synthetase, EC 6.1.1.7
   L Alanine + ATP + tRNA Ala R -> L Alanyl tRNA Ala + AMP + Diphosphate  (cytosol)
   Genes: ALA1

2. Arginyl tRNA synthetase, EC 6.1.1.19
   L Arginine + ATP + tRNA Arg R -> AMP + L Arginyl tRNA Arg + Diphosphate  (cytosol)
   Genes: YDR341C

3. Arginyl tRNA synthetase mitochondrial, EC 6.1.1.19
   L Arginine + ATP + tRNA Arg R -> AMP + L Arginyl tRNA Arg + Diphosphate  (mitochondria)
   Genes: MSR1

4. Asparaginyl tRNA synthetase, EC 6.1.1.22
   L Asparagine + ATP + tRNA Asn -> AMP + L Asparaginyl tRNA Asn + Diphosphate  (cytosol)
   Genes: DED81

5. asparaginyl tRNA synthetase miotchondrial, EC 6.1.1.22
   L Asparagine + ATP + tRNA Asn -> AMP + L Asparaginyl tRNA Asn + Diphosphate  (mitochondria)
   Genes: SLM5

6. Aspartyl tRNA synthetase, EC 6.1.1.12
   L Aspartate + ATP + tRNA Asp R -> AMP + L Aspartyl tRNA Asp + Diphosphate  (cytosol)
   Genes: DPS1

7. Aspartyl tRNA synthetase mitochondrial, EC 6.1.1.12
   L Aspartate + ATP + tRNA Asp R -> AMP + L Aspartyl tRNA Asp + Diphosphate  (mitochondria)
   Genes: MSD1

8. Cysteinyl tRNA synthetase, EC 6.1.1.16
   ATP + L Cysteine + tRNA Cys R -> AMP + L Cysteinyl tRNA Cys + Diphosphate  (cytosol)
   Genes: CRS1

9. Glutaminyl tRNA synthetase, EC 6.1.1.18
   ATP + L Glutamine + tRNA Gln R -> AMP + L Glutaminyl tRNA Gln + Diphosphate  (cytosol)
   Genes: GLN4

10. Glutamyl tRNA synthetase, EC 6.1.1.17
   ATP + L Glutamate + tRNA Glu R -> AMP + L Glutamyl tRNA Glu + Diphosphate  (cytosol)
   Genes: GUS1

11. glutamyl tRNA synthetase mitochondrial, EC 6.1.1.17
   ATP + L Glutamate + tRNA Glu R -> AMP + L Glutamyl tRNA Glu + Diphosphate  (mitochondria)
   Genes: MSE1

12. Glycyl tRNA synthetase, EC 6.1.1.14
   ATP + Glycine + tRNA Gly R -> AMP + Glycyl tRNA Gly + Diphosphate  (cytosol)
   Genes: GRS1 or GRS2

13. Histidyl tRNA synthetase, EC 6.1.1.21
   ATP + L Histidine + tRNA His R -> AMP + L Histidyl tRNA His + Diphosphate  (cytosol)
   Genes: HTS1

14. histidyl tRNA synthetase mitochondrial, EC 6.1.1.21
   ATP + L Histidine + tRNA His R -> AMP + L Histidyl tRNA His + Diphosphate  (mitochondria)
   Genes: HTS1

15. Isoleucyl tRNA synthetase, EC 6.1.1.5
   ATP + L Isoleucine + tRNA Ile R -> AMP + L Isoleucyl tRNA Ile + Diphosphate  (cytosol)
   Genes: ILS1

16. isoleucyl tRNA synthetase mitochondrial, EC 6.1.1.5
   ATP + L Isoleucine + tRNA Ile R -> AMP + L Isoleucyl tRNA Ile + Diphosphate  (mitochondria)
   Genes: ISM1

17. Leucyl tRNA synthetase, EC 6.1.1.4
   ATP + L Leucine + tRNA Leu R -> AMP + L Leucyl tRNA Leu + Diphosphate  (cytosol)
   Genes: CDC60

18. leucyl tRNA synthetase mitochondrial, EC 6.1.1.4
   ATP + L Leucine + tRNA Leu R -> AMP + L Leucyl tRNA Leu + Diphosphate  (mitochondria)
   Genes: NAM2

19. Lysyl tRNA synthetase, EC 6.1.1.6
   ATP + L Lysine + tRNA Lys R -> AMP + L Lysine tRNA Lys + Diphosphate  (cytosol)
   Genes: KRS1

20. Lysyl tRNA synthetase mitochondrial, EC 6.1.1.6
   ATP + L Lysine + tRNA Lys R -> AMP + L Lysine tRNA Lys + Diphosphate  (mitochondria)
   Genes: MSK1

21. Methionyl tRNA synthetase, EC 6.1.1.10
   ATP + L Methionine + tRNA Met R -> AMP + L Methionyl tRNA Met + Diphosphate  (cytosol)
   Genes: MES1

22. methionyl tRNA synthetase mitochondrial, EC 6.1.1.10
   ATP + L Methionine + tRNA Met R -> AMP + L Methionyl tRNA Met + Diphosphate  (mitochondria)
   Genes: MSM1

23. Methionyl tRNA formyltransferase mitochondrial, EC 2.1.2.9
   10 Formyltetrahydrofolate + L Methionyl tRNA Met -> N Formylmethionyl tRNA + H + 5 6 7 8 Tetrahydrofolate  (mitochondria)
   Genes: FMT1

24. Phenylalanyl tRNA synthetase, EC 6.1.1.20
   ATP + L Phenylalanine + tRNA Phe R -> AMP + L Phenylalanyl tRNA Phe + Diphosphate  (cytosol)
   Genes: FRS2 and FRS1

25. phenylalanyl tRNA synthetase mitochondrial, EC 6.1.1.20
   ATP + L Phenylalanine + tRNA Phe R -> AMP + L Phenylalanyl tRNA Phe + Diphosphate  (mitochondria)
   Genes: MSF1

26. Prolyl tRNA synthetase, EC 6.1.1.15
   ATP + L Proline + tRNA Pro R -> AMP + Diphosphate + L Prolyl tRNA Pro  (cytosol)
   Genes: AIM10 or YHR020W

27. Seryl tRNA synthetase, EC 6.1.1.11
   ATP + L Serine + tRNA Ser R -> AMP + Diphosphate + L Seryl tRNA Ser  (cytosol)
   Genes: DIA4 or SES1

28. Threonyl tRNA synthetase, EC 6.1.1.3
   ATP + L Threonine + tRNA Thr R -> AMP + Diphosphate + L Threonyl tRNA Thr  (cytosol)
   Genes: THS1

29. threonyl tRNA synthetase mitochondrial, EC 6.1.1.3
   ATP + L Threonine + tRNA Thr R -> AMP + Diphosphate + L Threonyl tRNA Thr  (mitochondria)
   Genes: MST1

30. Tryptophanyl tRNA synthetase, EC 6.1.1.2
   ATP + tRNA Trp R + L Tryptophan -> AMP + Diphosphate + L Tryptophanyl tRNA Trp  (cytosol)
   Genes: WRS1

31. Tryptophanyl tRNA synthetase mitochondrial, EC 6.1.1.2
   ATP + tRNA Trp R + L Tryptophan -> AMP + Diphosphate + L Tryptophanyl tRNA Trp  (mitochondria)
   Genes: MSW1

32. tyrosyl tRNA synthetase, EC 6.1.1.1
   ATP + tRNA Tyr R + L Tyrosine -> AMP + Diphosphate + L Tyrosyl tRNA Tyr  (cytosol)
   Genes: TYS1

33. tyrosyl tRNA synthetase mitochondrial, EC 6.1.1.1
   ATP + tRNA Tyr R + L Tyrosine -> AMP + Diphosphate + L Tyrosyl tRNA Tyr  (mitochondria)
   Genes: MSY1

34. Valyl tRNA synthetase, EC 6.1.1.9
   ATP + tRNA Val R + L Valine -> AMP + Diphosphate + L Valyl tRNA Val  (cytosol)
   Genes: VAS1

35. valyl tRNA synthetase mitochondrial, EC 6.1.1.9
   ATP + tRNA Val R + L Valine -> AMP + Diphosphate + L Valyl tRNA Val  (mitochondria)
   Genes: VAS1